Menaquinone and Phylloquinone Biosynthesis in Vibrio cholerae O395
Subsystem of Vibrio cholerae O395 SEED model (ModelSEED/ProjectNotebooks), a genome-scale metabolic model of Vibrio cholerae O395. It holds 8 reactions and 9 genes.

1. Chorismate hydroxymutase, EC 5.4.4.2
   Chorismate ⇌ Isochorismate  (cytosol)
   Genes: peg.1126 or peg.2217

2. 2-succinyl-5-enolpyruvyl-6-hydroxy-3-cyclohexene-1-carboxylate, EC 2.2.1.9
   2-Oxoglutarate + H+ + Isochorismate → CO2 + 2-Succinyl-5-enolpyruvyl-6-hydroxy-3-cyclohexene-1-carboxylate  (cytosol)
   Genes: peg.2216

3. 2-succinyl-6-hydroxy-2,4-cyclohexadiene-1-carboxylate synthase, EC 4.2.99.20
   2-Succinyl-5-enolpyruvyl-6-hydroxy-3-cyclohexene-1-carboxylate → Pyruvate + SHCHC  (cytosol)
   Genes: peg.2215

4. O-succinylbenzoate-CoA synthase, EC 4.2.1.-
   SHCHC → H2O + Succinylbenzoate  (cytosol)
   Genes: peg.2213

5. O-Succinylbenzoate:CoA ligase (AMP-forming), EC 6.2.1.26
   ATP + CoA + H+ + Succinylbenzoate → PPi + AMP + Succinylbenzoyl-CoA  (cytosol)
   Genes: peg.2212

6. rxn05024, EC 4.1.3.36
   H+ + Succinylbenzoyl-CoA → H2O + 1,4-Dihydroxy-2-naphthoyl-CoA  (cytosol)
   Genes: peg.2214

7. rxn04673, EC 2.5.1.-
   1-4-Dihydroxy-2-naphthoate + Phytyl diphosphate → CO2 + PPi + H+ + Demethylphylloquinone  (cytosol)
   Genes: peg.2824

8. rxn04674, EC 2.1.1.-
   S-Adenosyl-L-methionine + Demethylphylloquinone → S-Adenosyl-homocysteine + H+ + Vitamin K1  (cytosol)
   Genes: peg.2974

Genes: peg.1126, peg.2217, peg.2974, peg.2213, peg.2216, peg.2215, peg.2214, peg.2824, peg.2212